One subsystem of filtered-Reactions.tbl (DriesClose/Validation-PaRMMoSaHN), a genome-scale metabolic model of an organism or community that the file does not name: 15 reactions and 4 genes.

1. cellobiose glucohydrolase, EC 3.2.1.21
   H2O + CELB -> 2 beta-D-Glucose  (cytosol)
   Genes: BCPNCO_02160 or BCPNCO_05725 or BCPNCO_15145 or BCPNCO_19160

2. cellobiose glucohydrolase, EC 3.2.1.21
   H2O + CELB -> 2 D-Glucose  (cytosol)
   Genes: BCPNCO_02160 or BCPNCO_05725 or BCPNCO_15145 or BCPNCO_19160

3. beta-glucosidase (methyl-alpha-D-glucoside), EC 3.2.1.21
   H2O + alpha-Methyl-D-glucoside <-> D-Glucose + Methanol  (cytosol)
   Genes: BCPNCO_02160 or BCPNCO_05725 or BCPNCO_15145 or BCPNCO_19160

4. beta-glucosidase, EC 3.2.1.21
   H2O + beta-Methylglucoside <-> D-Glucose + Methanol  (cytosol)
   Genes: BCPNCO_02160 or BCPNCO_05725 or BCPNCO_15145 or BCPNCO_19160

5. beta-D-Glucosyl-2-coumarinate glucohydrolase, EC 3.2.1.21
   H2O + beta-D-Glucosyl-2-coumarinate -> D-Glucose + 2-Coumarinate  (cytosol)
   Genes: BCPNCO_02160 or BCPNCO_05725 or BCPNCO_15145 or BCPNCO_19160

6. D-Glucoside glucohydrolase, EC 3.2.1.21
   H2O + D-Glucoside -> D-Glucose + ROH  (cytosol)
   Genes: BCPNCO_02160 or BCPNCO_05725 or BCPNCO_15145 or BCPNCO_19160

7. Cyanoglycoside glucohydrolase, EC 3.2.1.21
   H2O + Cyanoglycoside -> D-Glucose + Cyanohydrin  (cytosol)
   Genes: BCPNCO_02160 or BCPNCO_05725 or BCPNCO_15145 or BCPNCO_19160
   KEGG R04949; MetaNetX MNXR109242

8. cellobiose glucohydrolase, EC 3.2.1.21
   H2O + beta-Cellobiose -> 2 beta-D-Glucose  (cytosol)
   Genes: BCPNCO_02160 or BCPNCO_05725 or BCPNCO_15145 or BCPNCO_19160

9. cellobiose glucohydrolase, EC 3.2.1.21
   H2O + alpha-Cellobiose -> 2 ALPHA-D-GLUCOSE  (cytosol)
   Genes: BCPNCO_02160 or BCPNCO_05725 or BCPNCO_15145 or BCPNCO_19160

10. Cyanoglycoside glucohydrolase, EC 3.2.1.21
   H2O + Cyanoglycoside -> beta-D-Glucose + Cyanohydrin  (cytosol)
   Genes: BCPNCO_02160 or BCPNCO_05725 or BCPNCO_15145 or BCPNCO_19160

11. Cyanoglycoside glucohydrolase, EC 3.2.1.21
   H2O + Cyanoglycoside -> Cyanohydrin + ALPHA-D-GLUCOSE  (cytosol)
   Genes: BCPNCO_02160 or BCPNCO_05725 or BCPNCO_15145 or BCPNCO_19160

12. beta-D-Glucosyl-2-coumarinate glucohydrolase, EC 3.2.1.21
   H2O + beta-D-Glucosyl-2-coumarinate -> beta-D-Glucose + 2-Coumarinate  (cytosol)
   Genes: BCPNCO_02160 or BCPNCO_05725 or BCPNCO_15145 or BCPNCO_19160

13. beta-D-Glucosyl-2-coumarinate glucohydrolase, EC 3.2.1.21
   H2O + beta-D-Glucosyl-2-coumarinate -> 2-Coumarinate + ALPHA-D-GLUCOSE  (cytosol)
   Genes: BCPNCO_02160 or BCPNCO_05725 or BCPNCO_15145 or BCPNCO_19160

14. 1,4-beta-D-Glucan glucohydrolase, EC 3.2.1.21
   H2O + Cellulose -> beta-D-Glucose  (cytosol)
   Genes: BCPNCO_02160 or BCPNCO_05725 or BCPNCO_15145 or BCPNCO_19160

15. Extracellular cellulose degradation, EC 3.2.1.21
   499 H2O + Cellulose-e0 -> 500 D-Glucose  (extracellular space)
   Genes: BCPNCO_02160 or BCPNCO_05725 or BCPNCO_15145 or BCPNCO_19160

Subsystem: firefly bioluminescence